One subsystem of SRR9275472.asm1 (Gibbons-Lab/2021_microbiome_course_data), a genome-scale metabolic model of an organism or community that the file does not name: 4 reactions and 1 gene.
The model file names no subsystems; reactions are grouped by the subsystem or pathway that their identifiers have in BiGG, VMH, KEGG or MetaCyc, so a group may be only a fragment of its pathway.

- Dodecanoyl-ACP (n-C12:0ACP) + 2 H+ + Malonyl-[acyl-carrier protein] + NADPH -> Acyl carrier protein + CO2 + H2O + NADP+ + Cis-tetradec-7-enoyl-[acyl-carrier protein] (n-C14:1) in the cytosol. Fatty acid biosynthesis (n-C14:1), no gene assigned.
- Acetyl-CoA + 23 H+ + 8 Malonyl CoA + 16 NADPH -> 8 CO2 + 9 CoA + 7 H2O + 16 NADP+ + Octadecanoate (n-C18:0) in the cytosol. B-ketoacyl synthetase (octadecanoate) (EC 2.3.1.41), encoded by k141_83_40.
- Acetyl-CoA + 22 H+ + 8 Malonyl CoA + 15 NADPH -> 8 CO2 + 9 CoA + 7 H2O + 15 NADP+ + Octadecenoate (n-C18:1) in the cytosol. B-ketoacyl synthetase (n-C18:1), encoded by k141_83_40.
- Acetyl-CoA + 19 H+ + 7 Malonyl CoA + 13 NADPH -> 7 CO2 + 8 CoA + 6 H2O + Hexadecenoate (n-C16:1) + 13 NADP+ in the cytosol. B-ketoacyl synthetase (n-C16:1), encoded by k141_83_40.

Subsystem: Fatty acid synthesis